1648923.37 (emmamglass/ProbioticsAndWomensHealth): Naphthalene degradation
Organism: Bacillus paralicheniformis
3 reactions and 7 genes.
The model file names no subsystems; reactions are grouped by the subsystem or pathway that their identifiers have in BiGG, VMH, KEGG or MetaCyc, so a group may be only a fragment of its pathway.
Gene identifiers with a prefix, such as aft:BBF96_12560, appear to be sequence matches in KEGG and can belong to other species.

- (2-Naphthyl)methanol + NAD ⇌ 2-Naphthaldehyde + NADH + H+ in the cytosol. Alcohol:Nad+ Oxidoreductase (EC 1.1.1.1), encoded by aft:BBF96_12560 or chd:Calhy_0244 or aae:aq_1240 or blh:BaLi_c42840 or blh:BaLi_c38430 or efq:DR75_2149.
- 1-Naphthalenemethanol + NAD ⇌ 1-Naphthaldehyde + NADH + H+ in the cytosol. 1-Hydroxymethylnaphthalene:Nad+ Oxidoreductase (EC 1.1.1.1), encoded by aft:BBF96_12560 or chd:Calhy_0244 or aae:aq_1240 or blh:BaLi_c42840 or blh:BaLi_c38430 or efq:DR75_2149.
- trans-O-Hydroxybenzylidenepyruvate → 2-Hydroxychromene-2-carboxylate in the cytosol. 2-hydroxy-2H-chromene-2-carboxylate-(3E)-4-(2-hydroxyphenyl)-2-oxobut-3-enoate isomerase (EC 5.3.99.-, 5.99.1.4), encoded by cna:AB433_10405.

Genes: aft:BBF96_12560, chd:Calhy_0244, aae:aq_1240, blh:BaLi_c42840, blh:BaLi_c38430, efq:DR75_2149, cna:AB433_10405